bin_016 (David-Lee86/min-com-choc): S-adenosyl-L-methionine salvage I
Organism: an organism or community that the file does not name
4 reactions and 6 genes.

1. S-Adenosyl-L-homocysteine homocysteinylribohydrolase (ADENOSYLHOMOCYSTEINE-NUCLEOSIDASE-RXN)
   S-adenosyl-L-homocysteine + H2O -> S-ribosyl-L-homocysteine + adenine  (cytosol)
   Genes: bin_016_contig19_13539_14234_-

2. S-(5-deoxy-D-ribos-5-yl)-L-homocysteine homocysteine-lyase (RIBOSYLHOMOCYSTEINASE-RXN)
   S-ribosyl-L-homocysteine -> L-homocysteine + autoinducer 2  (cytosol)
   Genes: bin_016_contig1_104232_104711_-

3. 5-methyltetrahydropteroyltri-L-glutamate:L-homocysteine S-methyltransferase (HOMOCYSMET-RXN)
   5-methyltetrahydropteroyl tri-L-glutamate + L-homocysteine -> tetrahydropteroyl tri-L-glutamate + L-methionine  (cytosol)
   Genes: (bin_016_contig30_11858_12982_+) or (bin_016_contig30_13176_14321_+)

4. ATP:L-methione S-adenosyltransferase (S-ADENMETSYN-RXN)
   ATP + L-methionine + H2O -> S-adenosyl-L-methionine + phosphate + diphosphate  (cytosol)
   Genes: (bin_016_contig46_47274_47624_-) or (bin_016_contig46_46423_47214_-)

Genes: bin_016_contig19_13539_14234_-, bin_016_contig30_11858_12982_+, bin_016_contig30_13176_14321_+, bin_016_contig46_47274_47624_-, bin_016_contig46_46423_47214_-, bin_016_contig1_104232_104711_-